Diaphorobacter-nitroreducens (paromita98/RECONSTRUCTION-OF-GENOME-SCALE-METABOLIC-MODEL): mandelate degradation I
Organism: Diaphorobacter nitroreducens
16 reactions and 7 genes.

1. 4-Hydroxybenzoylformate carboxy-lyase, EC 4.1.1.7
   H+ + 4-Hydroxybenzoylformate => CO2 + p-Hydroxybenzaldehyde  (cytosol)
   KEGG R02672; MetaNetX MNXR107657

2. 4-hydroxybenzaldehyde:NAD+ oxidoreductase, EC 1.2.1.28
   H2O + NAD + p-Hydroxybenzaldehyde <=> 2 H+ + NADH + 4-Hydroxybenzoate  (cytosol)
   Genes: NZ_CP016278_1_1242317_1243792 or NZ_CP016278_1_2094797_2096215 or NZ_CP016278_1_470305_468872 or NZ_CP016278_1_747386_745956
   KEGG R01293; MetaNetX MNXR105209

3. 4-Hydroxybenzaldehyde:NADP+ oxidoreductase, EC 1.2.1.7
   H2O + NADP + p-Hydroxybenzaldehyde <=> 2 H+ + NADPH + 4-Hydroxybenzoate  (cytosol)
   Genes: NZ_CP016278_1_225511_226860
   KEGG R01294; MetaNetX MNXR106904

4. mandelate racemase, EC 5.1.2.2
   (S)-Mandelate <=> (R)-Mandelate  (cytosol)
   KEGG R03791; MetaNetX MNXR108427

5. (S)-4-Hydroxymandelate racemase, EC 5.1.2.2
   (S)-4-Hydroxymandelate <=> (R)-4-Hydroxymandelate  (cytosol)
   KEGG R04161; MetaNetX MNXR108699

6. p-Methylbenzaldehyde:NADP+ oxidoreductase, EC 1.2.1.7
   H2O + NADP + p-Tolualdehyde <=> 2 H+ + NADPH + Toluate  (cytosol)
   Genes: NZ_CP016278_1_1146172_1147626 or NZ_CP016278_1_1242317_1243792 or NZ_CP016278_1_225511_226860 or NZ_CP016278_1_470305_468872
   KEGG R05289; MetaNetX MNXR109459

7. Benzaldehyde dehydrogenase, EC 1.2.1.7
   H2O + NAD + p-Tolualdehyde <=> 2 H+ + NADH + Toluate  (cytosol)
   Genes: NZ_CP016278_1_225511_226860
   MetaNetX MNXR95031

8. rxn03934, EC 1.2.1.7
   H2O + NADP + o-Tolualdehyde <=> 2 H+ + NADPH + o-Toluate  (cytosol)
   Genes: NZ_CP016278_1_1146172_1147626 or NZ_CP016278_1_1242317_1243792 or NZ_CP016278_1_225511_226860 or NZ_CP016278_1_470305_468872
   KEGG R05663; MetaNetX MNXR109745

9. rxn03935, EC 1.2.1.7
   H2O + NADP + m-Tolualdehyde <=> 2 H+ + NADPH + m-toluate  (cytosol)
   Genes: NZ_CP016278_1_1146172_1147626 or NZ_CP016278_1_1242317_1243792 or NZ_CP016278_1_225511_226860 or NZ_CP016278_1_470305_468872
   KEGG R05664; MetaNetX MNXR109746

10. Benzaldehyde dehydrogenase, EC 1.2.1.7
   H2O + NAD + m-Tolualdehyde <=> 2 H+ + NADH + m-toluate  (cytosol)
   Genes: NZ_CP016278_1_225511_226860
   MetaNetX MNXR94915

11. (S)-2-hydroxy-2-phenylacetate:acceptor 2-oxidoreductase, EC 1.1.99.31
   H+ + FMN + (S)-Mandelate => Benzoylformate + FMNH2  (cytosol)
   Genes: NZ_CP016278_1_111086_112234
   KEGG R07664; MetaNetX MNXR111259

12. benzoylformate carboxy-lyase (benzaldehyde-forming), EC 4.1.1.7
   H+ + Benzoylformate => CO2 + Benzaldehyde  (cytosol)
   KEGG R01764; MetaNetX MNXR107162

13. Benzaldehyde:NAD+ oxidoreductase, EC 1.2.1.29
   H2O + NAD + Benzaldehyde <=> 2 H+ + NADH + Benzoate  (cytosol)
   Genes: NZ_CP016278_1_1146172_1147626 or NZ_CP016278_1_1242317_1243792 or NZ_CP016278_1_2094797_2096215 or NZ_CP016278_1_470305_468872
   KEGG R01419, R01486; MetaNetX MNXR96365

14. benzaldehyde:NADP+ oxidoreductase, EC 1.2.1.7
   H2O + NADP + Benzaldehyde <=> 2 H+ + NADPH + Benzoate  (cytosol)
   Genes: NZ_CP016278_1_225511_226860
   KEGG R01420; MetaNetX MNXR106982

15. 3-hydroxybenzaldehyde:NADP+ oxidoreductase, EC 1.2.1.7
   H2O + NADP + 3-Hydroxybenzaldehyde <=> 2 H+ + NADPH + 3-Hydroxybenzoate  (cytosol)
   Genes: NZ_CP016278_1_225511_226860
   KEGG R07666; MetaNetX MNXR111261

16. 3-hydroxybenzaldehyde:NAD+ oxidoreductase, EC 1.2.1.28
   H2O + NAD + 3-Hydroxybenzaldehyde <=> 2 H+ + NADH + 3-Hydroxybenzoate  (cytosol)
   Genes: NZ_CP016278_1_1242317_1243792 or NZ_CP016278_1_2094797_2096215 or NZ_CP016278_1_470305_468872 or NZ_CP016278_1_747386_745956
   KEGG R07667; MetaNetX MNXR111262

Genes: NZ_CP016278_1_1242317_1243792, NZ_CP016278_1_2094797_2096215, NZ_CP016278_1_470305_468872, NZ_CP016278_1_747386_745956, NZ_CP016278_1_225511_226860, NZ_CP016278_1_1146172_1147626, NZ_CP016278_1_111086_112234